A KEGG organism pathway
Organism: Tissierella sp. Yu-01 (Prokaryotes > Bacteria > other Bacillota > Tissierella) (part 3 of 4)
Projected from a reference pathway through KEGG orthologs, so not all of it need apply to this organism.

## Further reactions
GTP <=> (8S)-3',8-Cyclo-7,8-dihydroguanosine 5'-triphosphate. GTP + S-Adenosyl-L-methionine + Reduced acceptor <=> (8S)-3',8-Cyclo-7,8-dihydroguanosine 5'-triphosphate + 5'-Deoxyadenosine + L-Methionine + Acceptor (R09394, EC 4.1.99.22). Catalysed by GTP 3',8-cyclase: moaA (P3962_10625).
Molybdopterin <=> Adenylated molybdopterin. ATP + Molybdopterin <=> Diphosphate + Adenylated molybdopterin (R09726, EC 2.7.7.75). Catalysed by molybdopterin adenylyltransferase: P3962_10665.
Adenylated molybdopterin <=> Molybdoenzyme molybdenum cofactor. Adenylated molybdopterin + Molybdate <=> Molybdoenzyme molybdenum cofactor + AMP + H2O (R09735, EC 2.10.1.1). Catalysed by molybdopterin molybdotransferase: P3962_10630, P3962_10635.
L-Serine <=> Pyruvate. L-Serine <=> Pyruvate + Ammonia (R00220, EC 4.3.1.17). Catalysed by L-serine dehydratase: sdaAB (P3962_05235), sdaAA (P3962_05240).
3-Aminopropanal <=> beta-Alanine. 3-Aminopropanal + NAD+ + H2O <=> beta-Alanine + NADH + H+ (R00904, EC 1.2.1.3). Catalysed by aldehyde dehydrogenase (NAD+): P3962_00140.
L-Glutamate + L-Cysteine <=> gamma-L-Glutamyl-L-cysteine. ATP + L-Glutamate + L-Cysteine <=> ADP + Orthophosphate + gamma-L-Glutamyl-L-cysteine (R00894, EC 6.3.2.2). Catalysed by glutamate---cysteine ligase: P3962_10750.
Decaprenol phosphate + UDP-N-acetyl-D-glucosamine <=> GlcNAc-pyrophosphoryldecaprenol. UDP-N-acetyl-D-glucosamine + Decaprenol phosphate <=> UMP + GlcNAc-pyrophosphoryldecaprenol (R12075, EC 2.7.8.35). Catalysed by UDP-GlcNAc:undecaprenyl-phosphate/decaprenyl-phosphate GlcNAc-1-phosphate transferase: P3962_13305.
AMP <=> ADP. ATP + AMP <=> 2 ADP (R00127, EC 2.7.4.3). Catalysed by adenylate kinase: P3962_07725.
N4-Acetylaminobutanal <=> 4-Acetamidobutanoate. N4-Acetylaminobutanal + NAD+ + H2O <=> 4-Acetamidobutanoate + NADH + H+ (R05050, EC 1.2.1.3). Catalysed by aldehyde dehydrogenase (NAD+): P3962_00140.
3-Deoxy-D-manno-octulosonate <=> CMP-3-deoxy-D-manno-octulosonate. CTP + 3-Deoxy-D-manno-octulosonate <=> Diphosphate + CMP-3-deoxy-D-manno-octulosonate (R03351, EC 2.7.7.38). Catalysed by 3-deoxy-manno-octulosonate cytidylyltransferase (CMP-KDO synthetase): P3962_09205.
UDP-alpha-D-galactose <=> UDP-glucose. UDP-glucose <=> UDP-alpha-D-galactose (R00291, EC 5.1.3.2). Catalysed by UDP-glucose 4-epimerase: galE (P3962_06285).
1-Acyl-sn-glycerol 3-phosphate <=> Phosphatidate. Phosphatidate + CoA <=> 1-Acyl-sn-glycerol 3-phosphate + Acyl-CoA (R02241, EC 2.3.1.51). Catalysed by 1-acyl-sn-glycerol-3-phosphate acyltransferase: P3962_03955.
2,5-Dioxopentanoate <=> 2-Oxoglutarate. 2,5-Dioxopentanoate + NADP+ + H2O <=> 2-Oxoglutarate + NADPH + H+ (R00264, EC 1.2.1.3). Catalysed by aldehyde dehydrogenase (NAD+): P3962_00140.
Ectoine <=> N(alpha)-Acetyl-L-2,4-diaminobutyrate. Ectoine + H2O <=> N(alpha)-Acetyl-L-2,4-diaminobutyrate (R09800, EC 3.5.4.44). Catalysed by ectoine hydrolase: P3962_05465.
Sedoheptulose 7-phosphate <=> D-glycero-alpha-D-manno-Heptose 7-phosphate (R09769, EC 5.3.1.28). Catalysed by D-sedoheptulose 7-phosphate isomerase: P3962_10160.
3-Phospho-D-glycerate <=> 3-Phosphonooxypyruvate. 3-Phospho-D-glycerate + NAD+ <=> 3-Phosphonooxypyruvate + NADH + H+ (R01513, EC 1.1.1.95). Catalysed by D-3-phosphoglycerate dehydrogenase / 2-oxoglutarate reductase: P3962_10060, P3962_12490.
Chorismate <=> Prephenate (R01715, EC 5.4.99.5). Catalysed by chorismate mutase: P3962_11875.
Phenylpyruvate <=> L-Phenylalanine. L-Phenylalanine + 2-Oxoglutarate <=> Phenylpyruvate + L-Glutamate (R00694, EC 2.6.1.1). Catalysed by aspartate aminotransferase: P3962_00780, P3962_04030.
alpha-D-Glucose 6-phosphate <=> D-Glucose 1-phosphate. D-Glucose 1-phosphate <=> alpha-D-Glucose 6-phosphate (R00959, EC 5.4.2.2). Catalysed by phosphoglucomutase: P3962_05245.
Phosphatidate <=> CDP-diacylglycerol. CTP + Phosphatidate <=> Diphosphate + CDP-diacylglycerol (R01799, EC 2.7.7.41). Catalysed by phosphatidate cytidylyltransferase: P3962_04185.
Fe-coproporphyrin III <=> Heme. Fe-coproporphyrin III + 2 S-Adenosyl-L-methionine <=> Heme + 2 CO2 + 2 5'-Deoxyadenosine + 2 L-Methionine (R12002, EC 1.3.98.6). Catalysed by AdoMet-dependent heme synthase: P3962_01965.
L-Ornithine <=> D-Ornithine (R00672, EC 5.1.1.12). Catalysed by ornithine racemase: orr (P3962_03555), orr (P3962_03560).
L-Histidine <=> D-Histidine (R12313, EC 5.1.1.24). Catalysed by histidine racemase: P3962_06630.
Nitrite <=> Ammonia. Ammonia + 2 H2O + 6 Ferricytochrome c <=> Nitrite + 6 Ferrocytochrome c + 6 H+ (R05712, EC 1.7.2.2). Catalysed by nitrite reductase (cytochrome c-552): P3962_08680.
Ubiquinone + NADH + H+ => Ubiquinol + NAD+. Ubiquinone + NADH + H+ + 4 H+ <=> Ubiquinol + NAD+ + 4 H+ (R11945, EC 7.1.1.2). Catalysed by NADH-quinone oxidoreductase subunit E: nuoE (P3962_05170), nuoE (P3962_13735); NADH-quinone oxidoreductase subunit F: nuoF (P3962_05165), P3962_10305, P3962_13730; NADH-quinone oxidoreductase subunit G: P3962_10300.
D-Ribose 5-phosphate <=> 5-Phospho-alpha-D-ribose 1-diphosphate. ATP + D-Ribose 5-phosphate <=> AMP + 5-Phospho-alpha-D-ribose 1-diphosphate (R01049, EC 2.7.6.1). Catalysed by ribose-phosphate pyrophosphokinase: P3962_08360.
2-Oxoadipate <=> Glutaryl-CoA. 2-Oxoadipate + CoA + NAD+ <=> Glutaryl-CoA + CO2 + NADH + H+ (R01933, EC 1.2.1.-). Catalysed by dihydrolipoyl dehydrogenase: lpdA.
Malonyl-[acyl-carrier protein] + Hexadecanoyl-[acp] <=> 3-Oxostearoyl-[acp]. Hexadecanoyl-[acp] + Malonyl-[acyl-carrier protein] <=> 3-Oxostearoyl-[acp] + Acyl-carrier protein + CO2 (R07762, EC 2.3.1.179). Catalysed by 3-oxoacyl-[acyl-carrier-protein] synthase II: fabF.
3-Oxostearoyl-[acp] <=> (3R)-3-Hydroxyoctadecanoyl-[acyl-carrier protein]. 3-Oxostearoyl-[acp] + NADPH + H+ <=> (3R)-3-Hydroxyoctadecanoyl-[acyl-carrier protein] + NADP+ (R07763, EC 1.1.1.100). Catalysed by 3-oxoacyl-[acyl-carrier protein] reductase: fabG.
(3R)-3-Hydroxyoctadecanoyl-[acyl-carrier protein] <=> (2E)-Octadecenoyl-[acp]. (3R)-3-Hydroxyoctadecanoyl-[acyl-carrier protein] <=> (2E)-Octadecenoyl-[acp] + H2O (R07764, EC 2.3.1.-, 4.2.1.-). Catalysed by 3-hydroxyacyl-[acyl-carrier-protein] dehydratase: fabZ.
(2E)-Octadecenoyl-[acp] <=> Octadecanoyl-[acyl-carrier protein]. (2E)-Octadecenoyl-[acp] + NADH + H+ <=> Octadecanoyl-[acyl-carrier protein] + NAD+ (R07765, EC 1.3.1.9). Catalysed by enoyl-[acyl-carrier protein] reductase II: fabK.
Octanoic acid <=> [Lipoyl-carrier protein E2]-N6-octanoyl-L-lysine. ATP + Octanoic acid + Lipoyl-carrier protein E2 <=> [Lipoyl-carrier protein E2]-N6-octanoyl-L-lysine + AMP + Diphosphate (R12429, EC 6.3.1.20). Catalysed by lipoate---protein ligase: P3962_02590, P3962_14220.
Retinol <=> Retinal. Retinol + NAD+ <=> Retinal + NADH + H+ (R02124, EC 1.1.1.1). Catalysed by S-(hydroxymethyl)glutathione dehydrogenase / alcohol dehydrogenase: P3962_13625.
Acetoacetyl-CoA <=> (S)-3-Hydroxybutanoyl-CoA. (S)-3-Hydroxybutanoyl-CoA + NADP+ <=> Acetoacetyl-CoA + NADPH + H+ (R01976, EC 1.1.1.157). Catalysed by 3-hydroxybutyryl-CoA dehydrogenase: P3962_05615.
Propanoyl-CoA <=> Propanoyl phosphate. Propanoyl-CoA + Orthophosphate <=> Propanoyl phosphate + CoA (R00921, EC 2.3.1.8). Catalysed by putative phosphotransacetylase: P3962_03425.
Fumarate <=> L-Aspartate. L-Aspartate <=> Fumarate + Ammonia (R00490, EC 4.3.1.1). Catalysed by aspartate ammonia-lyase: P3962_10605.
L-Glutamate <=> L-Glutamine. L-Glutamine + H2O <=> L-Glutamate + Ammonia (R00256, EC 3.5.1.2). Catalysed by glutaminase: glsA (P3962_13565).
L-Glutamate <=> D-Glutamate (R00260, EC 5.1.1.3). Catalysed by glutamate racemase: murI (P3962_11600), murI (P3962_13185).
2-Oxoglutarate <=> L-Glutamate. 2 L-Glutamate + NADP+ <=> L-Glutamine + 2-Oxoglutarate + NADPH + H+ (R00114, EC 1.4.1.13). Catalysed by glutamate synthase (NADPH) small chain: P3962_01720.
2-Oxoglutarate <=> L-Glutamate. L-Glutamate + NAD+ + H2O <=> 2-Oxoglutarate + Ammonia + NADH + H+ (R00243, EC 1.4.1.2). Catalysed by glutamate dehydrogenase: P3962_13495.
(4R)-4-Hydroxy-2-oxoglutarate <=> L-erythro-4-Hydroxyglutamate. L-erythro-4-Hydroxyglutamate + 2-Oxoglutarate <=> (4R)-4-Hydroxy-2-oxoglutarate + L-Glutamate (R05052, EC 2.6.1.1). Catalysed by aspartate aminotransferase: P3962_00780, P3962_04030.
Glycine <=> L-2-Amino-3-oxobutanoic acid. Acetyl-CoA + Glycine <=> CoA + L-2-Amino-3-oxobutanoic acid (R00371, EC 2.3.1.29). Catalysed by glycine C-acetyltransferase: P3962_06675.
Glycine <=> L-Threonine. L-Threonine <=> Glycine + Acetaldehyde (R00751, EC 4.1.2.48). Catalysed by threonine aldolase: P3962_12695, P3962_14740.
Ammonia <=> Hydroxylamine. Ammonia + NAD+ + H2O <=> Hydroxylamine + NADH + H+ (R00143, EC 1.7.99.1). Catalysed by hydroxylamine reductase: hcp (P3962_10795).
Ammonia <=> Carbamoyl phosphate. ATP + Ammonia + HCO3- <=> ADP + Carbamoyl phosphate + H2O (R00150, EC 2.7.2.2). Catalysed by carbamate kinase: arcC (P3962_11765).
L-Aspartate <=> D-Aspartate (R00491, EC 5.1.1.13). Catalysed by aspartate racemase: P3962_11485.
Acetaldehyde <=> Acetate. Acetaldehyde + NAD+ + H2O <=> Acetate + NADH + H+ (R00710, EC 1.2.1.3). Catalysed by aldehyde dehydrogenase (NAD+): P3962_00140.
(S)-Lactate <=> (R)-Lactate (R01450, EC 5.1.2.1). Catalysed by lactate racemase: larA (P3962_06075).
Pyruvate <=> Acetyl-CoA. Acetyl-CoA + Formate <=> CoA + Pyruvate (R00212, EC 2.3.1.54). Catalysed by formate C-acetyltransferase: pflB (P3962_09515).
L-Cysteate <=> 3-Sulfopyruvate. L-Cysteate + 2-Oxoglutarate <=> 3-Sulfopyruvate + L-Glutamate (R02433, EC 2.6.1.1). Catalysed by aspartate aminotransferase: P3962_00780, P3962_04030.
D-Alanine <=> D-Alanyl-D-alanine. ATP + 2 D-Alanine <=> ADP + Orthophosphate + D-Alanyl-D-alanine (R01150, EC 6.3.2.4). Catalysed by D-alanine-D-alanine ligase: P3962_06505, P3962_10210.
3-Sulfinylpyruvate <=> 3-Sulfino-L-alanine. 3-Sulfino-L-alanine + 2-Oxoglutarate <=> 3-Sulfinylpyruvate + L-Glutamate (R02619, EC 2.6.1.1). Catalysed by aspartate aminotransferase: P3962_00780, P3962_04030.
L-Cysteine + [Enzyme]-cysteine <=> [Enzyme]-S-sulfanylcysteine. [Enzyme]-cysteine + L-Cysteine <=> [Enzyme]-S-sulfanylcysteine + L-Alanine (R07460, EC 2.8.1.7). Catalysed by cysteine desulfurase: P3962_02545, nifS (P3962_03615).
Mercaptopyruvate <=> L-Cysteine. L-Cysteine + 2-Oxoglutarate <=> Mercaptopyruvate + Glutamate (R00896, EC 2.6.1.1). Catalysed by aspartate aminotransferase: P3962_00780, P3962_04030.
Phosphoenolpyruvate <=> Pyruvate. Nucleoside triphosphate + Pyruvate <=> NDP + Phosphoenolpyruvate (R02320, EC 2.7.1.40). Catalysed by pyruvate kinase: pyk.
Oxaloacetate <=> Pyruvate. Oxaloacetate + 2 Sodium cation <=> Pyruvate + CO2 + 2 Sodium cation (R12212, EC 7.2.4.2). Catalysed by oxaloacetate decarboxylase (Na+ extruding) subunit alpha: P3962_09985, P3962_10360; carboxybiotin decarboxylase: P3962_09560, P3962_10370.
L-Threonine O-3-phosphate <=> D-1-Aminopropan-2-ol O-phosphate. L-Threonine O-3-phosphate <=> D-1-Aminopropan-2-ol O-phosphate + CO2 (R06530, EC 4.1.1.81). Catalysed by threonine-phosphate decarboxylase: P3962_06860.
Glyoxylate <=> Glycolate. Glycolate + NAD+ <=> Glyoxylate + NADH + H+ (R00717, EC 1.1.1.29). Catalysed by glycerate dehydrogenase: P3962_10025.
2-Oxoglutarate <=> Succinyl-CoA. 2-Oxoglutarate + CoA + NAD+ <=> Succinyl-CoA + CO2 + NADH + H+ (R08549, EC 1.2.1.105). Catalysed by dihydrolipoyl dehydrogenase: lpdA.
D-Glutamate <=> D-Glutamine. D-Glutamine + H2O <=> D-Glutamate + Ammonia (R01579, EC 3.5.1.2). Catalysed by glutaminase: glsA.
5'-Methylthioadenosine <=> 5'-S-Methyl-5'-thioinosine. 5'-Methylthioadenosine + H2O <=> 5'-S-Methyl-5'-thioinosine + Ammonia (R09660, EC 3.5.4.31). Catalysed by 5-methylthioadenosine/S-adenosylhomocysteine deaminase: P3962_05115.
2-Hydroxy-6-oxoocta-2,4,7-trienoate <=> 3-Vinylcatechol. 3-Vinylcatechol + Oxygen <=> 2-Hydroxy-6-oxoocta-2,4,7-trienoate (R05404, EC 1.13.11.2). Catalysed by catechol 2,3-dioxygenase: P3962_11920.
(S)-Methylmalonate semialdehyde <=> Methylmalonate. (S)-Methylmalonate semialdehyde + NAD+ + H2O <=> Methylmalonate + NADH + H+ (R03869, EC 1.2.1.3). Catalysed by aldehyde dehydrogenase (NAD+): P3962_00140.
2-Phenylacetamide <=> Phenylacetic acid. 2-Phenylacetamide + H2O <=> Phenylacetic acid + Ammonia (R02540, EC 3.5.1.4). Catalysed by amidase: P3962_06000.
Ferulate <=> Feruloyl-CoA. Ferulate + CoA + ATP <=> Feruloyl-CoA + Products of ATP breakdown (R05744, EC 6.2.1.34). Catalysed by trans-feruloyl-CoA synthase: P3962_05645.
Glycerone phosphate <=> Methylglyoxal. Glycerone phosphate <=> Methylglyoxal + Orthophosphate (R01016, EC 4.2.3.3). Catalysed by methylglyoxal synthase: P3962_02015.
D-Fructose 6-phosphate <=> D-Fructose 1,6-bisphosphate. Diphosphate + D-Fructose 6-phosphate <=> Orthophosphate + D-Fructose 1,6-bisphosphate (R00764, EC 2.7.1.90). Catalysed by ATP-dependent phosphofructokinase / diphosphate-dependent phosphofructokinase: P3962_13240.
D-Ribulose 5-phosphate <=> D-Ribulose. ATP + D-Ribulose <=> ADP + D-Ribulose 5-phosphate (R01526, EC 2.7.1.16). Catalysed by L-ribulokinase: P3962_06170.
GTP <=> Guanosine 3'-diphosphate 5'-triphosphate. ATP + GTP <=> AMP + Guanosine 3'-diphosphate 5'-triphosphate (R00429, EC 2.7.6.5). Catalysed by GTP diphosphokinase / guanosine-3',5'-bis(diphosphate) 3'-diphosphatase: P3962_04585.
Guanosine 3',5'-bis(diphosphate) <=> GDP. Guanosine 3',5'-bis(diphosphate) + H2O <=> GDP + Diphosphate (R00336, EC 3.1.7.2). Catalysed by GTP diphosphokinase / guanosine-3',5'-bis(diphosphate) 3'-diphosphatase: P3962_04585.
GDP <=> GTP. GTP + Pyruvate <=> GDP + Phosphoenolpyruvate (R00430, EC 2.7.1.40). Catalysed by pyruvate kinase: pyk.
GTP <=> 3',5'-Cyclic GMP. GTP <=> 3',5'-Cyclic GMP + Diphosphate (R00434, EC 4.6.1.1). Catalysed by adenylate cyclase, class 2: P3962_05200.
Guanine <=> GMP. GMP + Diphosphate <=> Guanine + 5-Phospho-alpha-D-ribose 1-diphosphate (R01229, EC 2.4.2.22, 2.4.2.8). Catalysed by hypoxanthine phosphoribosyltransferase: hpt (P3962_04930), hpt (P3962_08275); xanthine phosphoribosyltransferase: P3962_11990.
Xanthine <=> Xanthosine 5'-phosphate. Xanthosine 5'-phosphate + Diphosphate <=> Xanthine + 5-Phospho-alpha-D-ribose 1-diphosphate (R02142, EC 2.4.2.22, 2.4.2.8). Catalysed by hypoxanthine phosphoribosyltransferase: hpt; xanthine phosphoribosyltransferase: P3962_11990.
Xanthosine 5'-phosphate <=> Xanthosine. Xanthosine 5'-phosphate + H2O <=> Xanthosine + Orthophosphate (R02719, EC 3.1.3.5). Catalysed by 5'/3'-nucleotidase: surE; 5'-nucleotidase / UDP-sugar diphosphatase: P3962_12935.
Xanthosine <=> Xanthine. Xanthosine + Orthophosphate <=> Xanthine + alpha-D-Ribose 1-phosphate (R02297, EC 2.4.2.1). Catalysed by purine-nucleoside phosphorylase: P3962_11490; purine-nucleoside phosphorylase: deoD.
dGTP <=> dGMP. dGTP + H2O <=> dGMP + Diphosphate (R01855, EC 3.6.1.-). Catalysed by XTP/dITP diphosphohydrolase: rdgB (P3962_14535).
dGTP <=> Deoxyguanosine. dGTP + H2O <=> Deoxyguanosine + Triphosphate (R01856, EC 3.1.5.1). Catalysed by dGTPase: P3962_03130.
Deoxyguanosine <=> dGMP. dGMP + H2O <=> Deoxyguanosine + Orthophosphate (R01968, EC 3.1.3.5). Catalysed by 5'/3'-nucleotidase: surE; 5'-nucleotidase / UDP-sugar diphosphatase: P3962_12935.
Deoxyguanosine <=> Guanine. Deoxyguanosine + Orthophosphate <=> Guanine + 2-Deoxy-D-ribose 1-phosphate (R01969, EC 2.4.2.1). Catalysed by purine-nucleoside phosphorylase: P3962_11490; purine-nucleoside phosphorylase: deoD.
GTP <=> dGTP. GTP + Formate <=> dGTP + CO2 + H2O (R11633, EC 1.1.98.6). Catalysed by ribonucleoside-triphosphate reductase (formate): P3962_02075.
Dihydrofolate <=> Folate. Dihydrofolate + NAD+ <=> Folate + NADH + H+ (R02235, EC 1.5.1.3). Catalysed by dihydrofolate reductase: P3962_11955.
Folate <=> Tetrahydrofolate. Tetrahydrofolate + 2 NAD+ <=> Folate + 2 NADH + 2 H+ (R00937, EC 1.5.1.3). Catalysed by dihydrofolate reductase: P3962_11955.
Tetrahydrofolate <=> Folinic acid. Folinic acid + L-Glutamate <=> Tetrahydrofolate + N-Formyl-L-glutamate (R03189, EC 2.1.2.5). Catalysed by glutamate formiminotransferase / 5-formyltetrahydrofolate cyclo-ligase: ftcD.
Folinic acid <=> 5,10-Methenyltetrahydrofolate. ATP + Folinic acid + H+ <=> ADP + Orthophosphate + 5,10-Methenyltetrahydrofolate (R02301, EC 6.3.3.2). Catalysed by glutamate formiminotransferase / 5-formyltetrahydrofolate cyclo-ligase: ftcD; 5-formyltetrahydrofolate cyclo-ligase: P3962_00805.
Tetrahydrofolate <=> 10-Formyltetrahydrofolate. L-Methionyl-tRNA + 10-Formyltetrahydrofolate <=> Tetrahydrofolate + N-Formylmethionyl-tRNA (R03940, EC 2.1.2.9). Catalysed by methionyl-tRNA formyltransferase: fmt (P3962_04425).
Tetrahydrofolate <=> 5,10-Methenyltetrahydrofolate. 5'-Phosphoribosylglycinamide + 5,10-Methenyltetrahydrofolate + H2O <=> 5'-Phosphoribosyl-N-formylglycinamide + Tetrahydrofolate (R04326, EC 2.1.2.2). Catalysed by phosphoribosylglycinamide formyltransferase 1: purN.
Folate <=> Tetrahydrofolate. Tetrahydrofolate + 2 NADP+ <=> Folate + 2 NADPH + 2 H+ (R00940, EC 1.5.1.3). Catalysed by dihydrofolate reductase: P3962_11955.
Dihydrofolate <=> Folate. Dihydrofolate + NADP+ <=> Folate + NADPH + H+ (R02236, EC 1.5.1.3). Catalysed by dihydrofolate reductase: P3962_11955.
P1,P4-Bis(5'-adenosyl)tetraphosphate <=> ADP. P1,P4-Bis(5'-adenosyl)tetraphosphate + H2O <=> 2 ADP (R00125, EC 3.6.1.41). Catalysed by bis(5'-nucleosyl)-tetraphosphatase (symmetrical): yqeK (P3962_02840).
Adenosine <=> Adenine. Adenosine + Orthophosphate <=> Adenine + alpha-D-Ribose 1-phosphate (R01561, EC 2.4.2.1). Catalysed by purine-nucleoside phosphorylase: P3962_11490; purine-nucleoside phosphorylase: deoD; purine-nucleoside/S-methyl-5'-thioadenosine phosphorylase / adenosine deaminase: pgeF.
AMP <=> Adenine. AMP + Diphosphate <=> Adenine + 5-Phospho-alpha-D-ribose 1-diphosphate (R00190, EC 2.4.2.7). Catalysed by adenine phosphoribosyltransferase: P3962_09405.
ATP <=> 3',5'-Cyclic AMP. ATP <=> 3',5'-Cyclic AMP + Diphosphate (R00089, EC 4.6.1.1). Catalysed by adenylate cyclase, class 2: P3962_05200.
dATP <=> dADP. dATP + Pyruvate <=> dADP + Phosphoenolpyruvate (R01138, EC 2.7.1.40). Catalysed by pyruvate kinase: pyk.
dADP <=> dAMP. ATP + dAMP <=> ADP + dADP (R01547, EC 2.7.4.3). Catalysed by adenylate kinase: P3962_07725.
dAMP <=> Deoxyadenosine. dAMP + H2O <=> Deoxyadenosine + Orthophosphate (R02088, EC 3.1.3.5). Catalysed by 5'/3'-nucleotidase: surE; 5'-nucleotidase / UDP-sugar diphosphatase: P3962_12935.
Deoxyadenosine <=> Adenine. Deoxyadenosine + Orthophosphate <=> Adenine + 2-Deoxy-D-ribose 1-phosphate (R02557, EC 2.4.2.1). Catalysed by purine-nucleoside phosphorylase: P3962_11490; purine-nucleoside phosphorylase: deoD.
ATP <=> dATP. ATP + Formate <=> dATP + CO2 + H2O (R11634, EC 1.1.98.6). Catalysed by ribonucleoside-triphosphate reductase (formate): P3962_02075.
L-Methionine <=> Methanethiol. L-Methionine + H2O <=> Methanethiol + Ammonia + 2-Oxobutanoate (R00654, EC 4.4.1.11). Catalysed by methionine-gamma-lyase: megL (P3962_12915).
L-Methionine <=> L-Methionine S-oxide. L-Methionine + Thioredoxin disulfide + H2O <=> L-Methionine S-oxide + Thioredoxin (R02025, EC 1.8.4.14). Catalysed by L-methionine (R)-S-oxide reductase: P3962_02085.
Cob(I)yrinate a,c diamide <=> Adenosyl cobyrinate a,c diamide. Cob(I)yrinate a,c diamide + ATP <=> Adenosyl cobyrinate a,c diamide + Triphosphate (R05220, EC 2.5.1.17). Catalysed by cob(I)alamin adenosyltransferase: P3962_08395; cob(I)alamin adenosyltransferase: cobO.
1-(5'-Phosphoribosyl)-5-amino-4-imidazolecarboxamide <=> 5-Amino-4-imidazolecarboxyamide. 1-(5'-Phosphoribosyl)-5-amino-4-imidazolecarboxamide + Diphosphate <=> 5-Amino-4-imidazolecarboxyamide + 5-Phospho-alpha-D-ribose 1-diphosphate (R04378, EC 2.4.2.7). Catalysed by adenine phosphoribosyltransferase: P3962_09405.
Hypoxanthine <=> Adenine. Adenine + H2O <=> Hypoxanthine + Ammonia (R01244, EC 3.5.4.2). Catalysed by adenine deaminase: ade (P3962_08830), ade (P3962_11260).
Hypoxanthine <=> Deoxyinosine. Deoxyinosine + Orthophosphate <=> Hypoxanthine + 2-Deoxy-D-ribose 1-phosphate (R02748, EC 2.4.2.1). Catalysed by purine-nucleoside phosphorylase: P3962_11490; purine-nucleoside phosphorylase: deoD.
IMP <=> Hypoxanthine. IMP + Diphosphate <=> Hypoxanthine + 5-Phospho-alpha-D-ribose 1-diphosphate (R01132, EC 2.4.2.8). Catalysed by hypoxanthine phosphoribosyltransferase: hpt.
Dimethylallyl diphosphate <=> tRNA containing 6-isopentenyladenosine. Dimethylallyl diphosphate + tRNA adenine <=> Diphosphate + tRNA containing 6-isopentenyladenosine (R01122, EC 2.5.1.75). Catalysed by tRNA dimethylallyltransferase: miaA (P3962_04000).
3-Methyl-2-oxobutanoic acid <=> L-Valine. L-Valine + H2O + NAD+ <=> 3-Methyl-2-oxobutanoic acid + Ammonia + NADH + H+ (R01434, EC 1.4.1.9). Catalysed by leucine dehydrogenase: P3962_09635.
2-Oxobutanoate <=> Propanoyl-CoA. 2-Oxobutanoate + CoA <=> Propanoyl-CoA + Formate (R06987, EC 2.3.1.54). Catalysed by formate C-acetyltransferase: pflB.
(S)-3-Methyl-2-oxopentanoic acid <=> L-Isoleucine. L-Isoleucine + NAD+ + H2O <=> (S)-3-Methyl-2-oxopentanoic acid + Ammonia + NADH + H+ (R02196, EC 1.4.1.9). Catalysed by leucine dehydrogenase: P3962_09635.
D-Fructose <=> D-Fructose 6-phosphate. ATP + D-Fructose <=> ADP + D-Fructose 6-phosphate (R00760, EC 2.7.1.4). Catalysed by fructokinase: P3962_10150.
D-Fructose 1-phosphate <=> Glycerone phosphate. D-Fructose 1-phosphate <=> Glycerone phosphate + D-Glyceraldehyde (R02568, EC 4.1.2.13). Catalysed by fructose-bisphosphate aldolase, class II: fba.
D-Fructose 1-phosphate <=> D-Fructose 1,6-bisphosphate. ATP + D-Fructose 1-phosphate <=> ADP + D-Fructose 1,6-bisphosphate (R13203, EC 2.7.1.56). Catalysed by 1-phosphofructokinase: pfkB (P3962_01410).
D-Mannose <=> D-Mannose 6-phosphate. Protein N(pi)-phospho-L-histidine + D-Mannose <=> Protein histidine + D-Mannose 6-phosphate (R02630, EC 2.7.1.191). Catalysed by mannose PTS system EIIA component: P3962_13840; mannose PTS system EIIC component: P3962_13830; mannose PTS system EIID component: P3962_13835.
beta-D-Glucose <=> beta-D-Glucose 6-phosphate. ATP + beta-D-Glucose <=> ADP + beta-D-Glucose 6-phosphate (R01600, EC 2.7.1.2). Catalysed by glucokinase: P3962_02210, P3962_10155.
CTP <=> CMP. CTP + H2O <=> CMP + Diphosphate (R00515, EC 3.6.1.-). Catalysed by nucleoside triphosphate pyrophosphatase: P3962_02740.
CMP <=> Cytidine. CMP + H2O <=> Cytidine + Orthophosphate (R00511, EC 3.1.3.5). Catalysed by 5'/3'-nucleotidase: surE; 5'-nucleotidase / UDP-sugar diphosphatase: P3962_12935.
Cytidine <=> Uridine. Cytidine + H2O <=> Uridine + Ammonia (R01878, EC 3.5.4.5). Catalysed by cytidine deaminase: P3962_03095.
Uracil <=> Pseudouridine 5'-phosphate. Uracil + D-Ribose 5-phosphate <=> Pseudouridine 5'-phosphate + H2O (R01055, EC 4.2.1.70). Catalysed by pseudouridylate synthase: P3962_05320.
Cytidine <=> Cytosine. Cytidine + Orthophosphate <=> Cytosine + alpha-D-Ribose 1-phosphate (R02296, EC 2.4.2.2). Catalysed by pyrimidine-nucleoside phosphorylase: P3962_03875.
CMP <=> Cytidine. ATP + Cytidine <=> ADP + CMP (R00513, EC 2.7.1.48). Catalysed by uridine kinase: P3962_02150, udk (P3962_03680), P3962_08075.
CMP <=> Cytidine. UTP + Cytidine <=> UDP + CMP (R00516). Catalysed by uridine kinase: P3962_02150, udk, P3962_08075.
CMP <=> Cytidine. GTP + Cytidine <=> GDP + CMP (R00517, EC 2.7.1.48). Catalysed by uridine kinase: P3962_02150, udk, P3962_08075.
CMP <=> Cytidine. dATP + Cytidine <=> dADP + CMP (R01548). Catalysed by uridine kinase: P3962_02150, udk, P3962_08075.
CMP <=> Cytidine. dGTP + Cytidine <=> dGDP + CMP (R02091). Catalysed by uridine kinase: P3962_02150, udk, P3962_08075.
CMP <=> Cytidine. dCTP + Cytidine <=> dCDP + CMP (R02371). Catalysed by uridine kinase: P3962_02150, udk, P3962_08075.
CMP <=> Cytidine. dUTP + Cytidine <=> dUDP + CMP (R02372). Catalysed by uridine kinase: P3962_02150, udk, P3962_08075.
CDP <=> CMP. ATP + CMP <=> ADP + CDP (R00512, EC 2.7.4.25). Catalysed by CMP/dCMP kinase: cmk (P3962_03950).
dUDP <=> dUMP. ATP + dUMP <=> ADP + dUDP (R02098, EC 2.7.4.9). Catalysed by dTMP kinase: tmk.
dUMP <=> dCMP. dCMP + H2O <=> dUMP + Ammonia (R01663, EC 3.5.4.12). Catalysed by dCMP deaminase: P3962_08930.
dUTP <=> UTP. UTP + Formate <=> dUTP + CO2 + H2O (R11635, EC 1.1.98.6). Catalysed by ribonucleoside-triphosphate reductase (formate): P3962_02075.
CTP <=> dCTP. CTP + Formate <=> dCTP + CO2 + H2O (R11636, EC 1.1.98.6). Catalysed by ribonucleoside-triphosphate reductase (formate): P3962_02075.
Glutaconyl-1-CoA <=> Crotonoyl-CoA. Glutaconyl-1-CoA <=> Crotonoyl-CoA + CO2 (R03028, EC 1.3.8.6, 7.2.4.5). Catalysed by carboxybiotin decarboxylase: P3962_09560, P3962_10370.
D-Serine <=> Pyruvate. D-Serine <=> Pyruvate + Ammonia (R00221, EC 4.3.1.18). Catalysed by D-serine dehydratase: P3962_12595.
L-Serine <=> Dehydroalanine. L-Serine <=> Dehydroalanine + H2O (R00590, EC 4.3.1.17). Catalysed by L-serine dehydratase: sdaAB, sdaAA.
L-Serine <=> 5,10-Methylenetetrahydromethanopterin. L-Serine + 5,6,7,8-Tetrahydromethanopterin <=> 5,10-Methylenetetrahydromethanopterin + Glycine + H2O (R09099, EC 2.1.2.1). Catalysed by glycine hydroxymethyltransferase: P3962_04550, P3962_05430.
D-Glycerate <=> 2-Hydroxy-3-oxopropanoate. D-Glycerate + NAD+ <=> 2-Hydroxy-3-oxopropanoate + NADH + H+ (R01745, EC 1.1.1.60). Catalysed by 2-hydroxy-3-oxopropionate reductase: garR (P3962_10015), garR (P3962_10040).
D-Glycerate <=> 2-Hydroxy-3-oxopropanoate. D-Glycerate + NADP+ <=> 2-Hydroxy-3-oxopropanoate + NADPH + H+ (R01747, EC 1.1.1.60). Catalysed by 2-hydroxy-3-oxopropionate reductase: garR.
Chitobiose <=> N-Acetyl-D-glucosamine. Chitobiose + H2O <=> 2 N-Acetyl-D-glucosamine (R00022, EC 3.2.1.52). Catalysed by beta-N-acetylhexosaminidase: nagZ (P3962_02205).
Chitobiose <=> N-Acetyl-alpha-D-glucosamine 1-phosphate. Chitobiose + Orthophosphate <=> N-Acetyl-D-glucosamine + N-Acetyl-alpha-D-glucosamine 1-phosphate (R09942, EC 2.4.1.280). Catalysed by N,N'-diacetylchitobiose phosphorylase: P3962_05600.
alpha-D-Ribose 1-phosphate <=> D-Ribose 5-phosphate (R01057, EC 5.4.2.2). Catalysed by phosphoglucomutase: P3962_05245.
UMP <=> UTP. UTP + H2O <=> UMP + Diphosphate (R00662, EC 3.6.1.-). Catalysed by nucleoside triphosphate pyrophosphatase: P3962_02740.
UMP <=> Uridine. UMP + H2O <=> Uridine + Orthophosphate (R00963, EC 3.1.3.5). Catalysed by 5'/3'-nucleotidase: surE; 5'-nucleotidase / UDP-sugar diphosphatase: P3962_12935.
UMP <=> Uracil. UMP + Diphosphate <=> Uracil + 5-Phospho-alpha-D-ribose 1-diphosphate (R00966, EC 2.4.2.9). Catalysed by uracil phosphoribosyltransferase: upp (P3962_13300); pyrimidine operon attenuation protein / uracil phosphoribosyltransferase: pyrR (P3962_04470).
UMP <=> Uridine. UTP + Uridine <=> UDP + UMP (R00967). Catalysed by uridine kinase: P3962_02150, udk, P3962_08075.
UMP <=> Uridine. GTP + Uridine <=> GDP + UMP (R00968, EC 2.7.1.48). Catalysed by uridine kinase: P3962_02150, udk, P3962_08075.
UMP <=> Uridine. ITP + Uridine <=> IDP + UMP (R00970). Catalysed by uridine kinase: P3962_02150, udk, P3962_08075.
UMP <=> Uridine. dGTP + Uridine <=> dGDP + UMP (R01880). Catalysed by uridine kinase: P3962_02150, udk, P3962_08075.
UMP <=> Uridine. dTTP + Uridine <=> dTDP + UMP (R02097). Catalysed by uridine kinase: P3962_02150, udk, P3962_08075.
UMP <=> Uridine. dCTP + Uridine <=> dCDP + UMP (R02327). Catalysed by uridine kinase: P3962_02150, udk, P3962_08075.
UMP <=> Uridine. dUTP + Uridine <=> dUDP + UMP (R02332). Catalysed by uridine kinase: P3962_02150, udk, P3962_08075.
Thiamin diphosphate <=> Thiamin monophosphate. Thiamin diphosphate + H2O <=> Thiamin monophosphate + Orthophosphate (R00615, EC 3.6.1.-). Catalysed by ribosome biogenesis GTPase / thiamine phosphate phosphatase: rsgA.
Thiamin diphosphate <=> Thiamin triphosphate. Thiamin diphosphate + ADP <=> Thiamin triphosphate + AMP (R11319, EC 2.7.4.3). Catalysed by adenylate kinase: P3962_07725.
1-Phosphatidyl-D-myo-inositol <=> Inositol 1-phosphate. 1-Phosphatidyl-D-myo-inositol + H2O <=> Inositol 1-phosphate + 1,2-Diacyl-sn-glycerol (R03332, EC 3.1.4.3). Catalysed by phospholipase C: P3962_01875.
myo-Inositol <=> 2,4,6/3,5-Pentahydroxycyclohexanone. myo-Inositol + NAD+ <=> 2,4,6/3,5-Pentahydroxycyclohexanone + NADH + H+ (R01183, EC 1.1.1.18). Catalysed by myo-inositol 2-dehydrogenase / D-chiro-inositol 1-dehydrogenase: iolG (P3962_06080), iolG (P3962_06120).
2,4,6/3,5-Pentahydroxycyclohexanone <=> 3D-3,5/4-Trihydroxycyclohexane-1,2-dione. 2,4,6/3,5-Pentahydroxycyclohexanone <=> 3D-3,5/4-Trihydroxycyclohexane-1,2-dione + H2O (R02782, EC 4.2.1.44). Catalysed by inosose dehydratase: iolE (P3962_06085).
3D-3,5/4-Trihydroxycyclohexane-1,2-dione <=> 5-Deoxy-D-glucuronate. 3D-3,5/4-Trihydroxycyclohexane-1,2-dione + H2O <=> 5-Deoxy-D-glucuronate (R08603, EC 3.7.1.22). Catalysed by 3D-(3,5/4)-trihydroxycyclohexane-1,2-dione acylhydrolase (decyclizing): iolD (P3962_06090).
5-Deoxy-D-glucuronate <=> 2-Deoxy-5-keto-D-gluconic acid (R08503, EC 5.3.1.30). Catalysed by 5-deoxy-glucuronate isomerase: P3962_06095.
Menaquinone <=> Menaquinol. Menaquinone + H+ + NADH <=> Menaquinol + NAD+ (R02964, EC 1.6.5.2). Catalysed by NAD(P)H dehydrogenase (quinone): wrbA (P3962_12075).
meso-2,6-Diaminoheptanedioate <=> UDP-N-acetylmuramoyl-L-alanyl-gamma-D-glutamyl-meso-2,6-diaminopimelate. ATP + UDP-N-acetylmuramoyl-L-alanyl-D-glutamate + meso-2,6-Diaminoheptanedioate <=> ADP + Orthophosphate + UDP-N-acetylmuramoyl-L-alanyl-gamma-D-glutamyl-meso-2,6-diaminopimelate (R02788, EC 6.3.2.13). Catalysed by UDP-N-acetylmuramoyl-L-alanyl-D-glutamate--2,6-diaminopimelate ligase: P3962_03475, murE (P3962_09410).
UDP-N-acetylmuramoyl-L-alanyl-gamma-D-glutamyl-meso-2,6-diaminopimelate <=> UDP-N-acetylmuramoyl-L-alanyl-D-glutamyl-6-carboxy-L-lysyl-D-alanyl-D-alanine. ATP + UDP-N-acetylmuramoyl-L-alanyl-gamma-D-glutamyl-meso-2,6-diaminopimelate + D-Alanyl-D-alanine <=> ADP + Orthophosphate + UDP-N-acetylmuramoyl-L-alanyl-D-glutamyl-6-carboxy-L-lysyl-D-alanyl-D-alanine (R04617, EC 6.3.2.10). Catalysed by UDP-N-acetylmuramoyl-tripeptide--D-alanyl-D-alanine ligase: P3962_06510.
UDP-N-acetylmuramoyl-L-alanyl-D-glutamyl-6-carboxy-L-lysyl-D-alanyl-D-alanine <=> Undecaprenyl-diphospho-N-acetylmuramoyl-L-alanyl-D-glutamyl-meso-2,6-diaminopimeloyl-D-alanyl-D-alanine. UDP-N-acetylmuramoyl-L-alanyl-D-glutamyl-6-carboxy-L-lysyl-D-alanyl-D-alanine + di-trans,poly-cis-Undecaprenyl phosphate <=> UMP + Undecaprenyl-diphospho-N-acetylmuramoyl-L-alanyl-D-glutamyl-meso-2,6-diaminopimeloyl-D-alanyl-D-alanine (R05630, EC 2.7.8.13). Catalysed by phospho-N-acetylmuramoyl-pentapeptide-transferase: mraY (P3962_03480).
Undecaprenyl-diphospho-N-acetylmuramoyl-L-alanyl-D-glutamyl-meso-2,6-diaminopimeloyl-D-alanyl-D-alanine <=> Undecaprenyl-diphospho-N-acetylmuramoyl-(N-acetylglucosamine)-L-alanyl-D-glutamyl-meso-2,6-diaminopimeloyl-D-alanyl-D-alanine. Undecaprenyl-diphospho-N-acetylmuramoyl-L-alanyl-D-glutamyl-meso-2,6-diaminopimeloyl-D-alanyl-D-alanine + UDP-N-acetyl-alpha-D-glucosamine <=> Undecaprenyl-diphospho-N-acetylmuramoyl-(N-acetylglucosamine)-L-alanyl-D-glutamyl-meso-2,6-diaminopimeloyl-D-alanyl-D-alanine + UDP (R05032, EC 2.4.1.227). Catalysed by UDP-N-acetylglucosamine--N-acetylmuramyl-(pentapeptide) pyrophosphoryl-undecaprenol N-acetylglucosamine transferase: murG (P3962_03495).
alpha,alpha-Trehalose <=> D-Glucose. alpha,alpha-Trehalose + Orthophosphate <=> D-Glucose + beta-D-Glucose 1-phosphate (R02727, EC 2.4.1.64). Catalysed by alpha,alpha-trehalose phosphorylase: pgmB (P3962_09460).
Cellobiose <=> D-Glucose 1-phosphate. Cellobiose + Orthophosphate <=> D-Glucose 1-phosphate + D-Glucose (R00952, EC 2.4.1.20). Catalysed by cellobiose phosphorylase: P3962_05575.
D-Glucuronolactone <=> D-Glucarate. D-Glucuronolactone + NAD+ + 2 H2O <=> D-Glucarate + NADH + H+ (R02957, EC 1.2.1.3). Catalysed by aldehyde dehydrogenase (NAD+): P3962_00140.
Indole-3-acetaldehyde <=> Indole-3-acetate. Indole-3-acetaldehyde + NAD+ + H2O <=> Indole-3-acetate + NADH + H+ (R02678, EC 1.2.1.3). Catalysed by aldehyde dehydrogenase (NAD+): P3962_00140.
(Indol-3-yl)acetamide <=> Indole-3-acetate. (Indol-3-yl)acetamide + H2O <=> Indole-3-acetate + Ammonia (R03096, EC 3.5.1.4). Catalysed by amidase: P3962_06000.
3-Hydroxyanthranilate <=> Cinnavalininate. 2 3-Hydroxyanthranilate + 4 Oxygen <=> Cinnavalininate + 2 Superoxide + 2 Hydrogen peroxide + 2 H+ (R02670, EC 1.11.1.6). Catalysed by catalase: P3962_08600.
Nicotinate D-ribonucleotide <=> Nicotinate. Nicotinate D-ribonucleotide + Diphosphate + ADP + Orthophosphate <=> Nicotinate + 5-Phospho-alpha-D-ribose 1-diphosphate + ATP + H2O + H+ (R01724, EC 6.3.4.21). Catalysed by nicotinate phosphoribosyltransferase: P3962_11770.
Nicotinate <=> 6-Hydroxynicotinate. Nicotinate + NADP+ + H2O <=> 6-Hydroxynicotinate + NADPH + H+ (R01720, EC 1.17.1.5). Catalysed by nicotinate dehydrogenase FAD-subunit: P3962_08820; nicotinate dehydrogenase small FeS subunit: P3962_00500; nicotinate dehydrogenase large molybdopterin subunit: P3962_08810; nicotinate dehydrogenase medium molybdopterin subunit: P3962_08805.
Nicotinate D-ribonucleotide <=> Nicotinate D-ribonucleoside. Nicotinate D-ribonucleotide + H2O <=> Nicotinate D-ribonucleoside + Orthophosphate (R03346, EC 3.1.3.5). Catalysed by 5'/3'-nucleotidase: surE; 5'-nucleotidase / UDP-sugar diphosphatase: P3962_12935.

This pathway is Metabolic pathways - Tissierella sp. Yu-01.
KEGG pathway tis01100
